Pathway: Pentose and glucuronate interconversions - Endosymbiont of Acanthamoeba sp. UWC8
KEGG pathway eaa00040
Organism: Endosymbiont of Acanthamoeba sp. UWC8 (Prokaryotes > Bacteria > Alphaproteobacteria > unclassified Holosporaceae)
The steps and any description are KEGG's general ones. This genome's genes are matched to them by orthology.
Class: Metabolism > Carbohydrate metabolism

[Reactions]
- UDP-glucose <=> UDP-glucuronate. UDP-glucose + H2O + 2 NAD+ <=> UDP-glucuronate + 2 NADH + 2 H+ (R00286, EC 1.1.1.22). Catalysed by UDPglucose 6-dehydrogenase: I862_00260.
- D-Ribulose 5-phosphate <=> D-Xylulose 5-phosphate (R01529, EC 5.1.3.1). Catalysed by ribulose-phosphate 3-epimerase: I862_02645.
